KBase model GCF_000954135.1: Folate biosynthesis
Organism: Ralstonia mannitolilytica
13 reactions and 10 genes.
The model file names no subsystems; reactions are grouped by the subsystem or pathway that their identifiers have in BiGG, VMH, KEGG or MetaCyc, so a group may be only a fragment of its pathway.

1. chorismate:L-glutamine aminotransferase, EC 2.6.1.85
   L-Glutamine + Chorismate <=> L-Glutamate + ADC  (cytosol)
   Genes: TK49_RS00055 or TK49_RS00055 or TK49_RS16120

2. 7,8-dihydropteroate:L-glutamate ligase (ADP-forming), EC 6.3.2.12, 6.3.2.17
   ATP + L-Glutamate + Dihydropteroate => ADP + Phosphate + H+ + Dihydrofolate  (cytosol)
   Genes: folC [TK49_RS13530]

3. Tetrahydrofolate:L-glutamate gamma-ligase (ADP-forming), EC 6.3.2.17
   ATP + L-Glutamate + Tetrahydrofolate => ADP + Phosphate + H+ + THF-L-glutamate  (cytosol)
   Genes: folC [TK49_RS13530]

4. 4-amino-4-deoxychorismate pyruvate-lyase, EC 4.1.3.38
   ADC => Pyruvate + H+ + ABEE  (cytosol)
   Genes: TK49_RS16120

5. 2-amino-4-hydroxy-6-hydroxymethyl-7,8-dihydropteridine-diphosphate:4-aminobenzoate 2-amino-4-hydroxydihydropteridine-6-methenyltransferase, EC 2.5.1.15
   ABEE + 2-Amino-4-hydroxy-6-hydroxymethyl-7-8-dihydropteridinediphosphate => PPi + H+ + Dihydropteroate  (cytosol)
   Genes: folP [TK49_RS13130]

6. 2-amino-4-hydroxy-6-hydroxymethyl-7,8-dihydropteridine:4-aminobenzoate 2-amino-4-hydroxydihydropteridine-6-methenyltransferase, EC 2.5.1.15
   ABEE + 6-hydroxymethyl dihydropterin <=> H2O + Dihydropteroate  (cytosol)
   Genes: folP [TK49_RS13130]

7. GTP 8,9-hydrolase, EC 3.5.4.16
   H2O + GTP => Formamidopyrimidine nucleoside triphosphate  (cytosol)
   Genes: folE [TK49_RS19460] or folE2 [TK49_RS14545]

8. formamidopyrimidine nucleoside triphosphate amidohydrolase, EC 3.5.4.16
   H2O + Formamidopyrimidine nucleoside triphosphate <=> Formate + H+ + 2,5-Diaminopyrimidine nucleoside triphosphate  (cytosol)
   Genes: folE [TK49_RS19460] or folE2 [TK49_RS14545]

9. 2,5-Diaminopyrimidine nucleoside triphosphate mutase, EC 3.5.4.16
   2,5-Diaminopyrimidine nucleoside triphosphate <=> 2,5-Diamino-6-(5'-triphosphoryl-3',4'-trihydroxy-2'-oxopentyl)- amino-4-oxopyrimidine  (cytosol)
   Genes: folE [TK49_RS19460] or folE2 [TK49_RS14545]

10. 2-Amino-4-hydroxy-6-(erythro-1,2,3-trihydroxypropyl) dihydropteridine triphosphate hydrolase, EC 3.5.4.16
   2,5-Diamino-6-(5'-triphosphoryl-3',4'-trihydroxy-2'-oxopentyl)- amino-4-oxopyrimidine => H2O + 7,8-Dihydroneopterin 3'-triphosphate  (cytosol)
   Genes: folE [TK49_RS19460] or folE2 [TK49_RS14545]

11. 2-Amino-4-hydroxy-6-(erythro-1,2,3-trihydroxypropyl) dihydropteridine triphosphate phosphohydrolase (alkaline optimum), EC 3.1.3.1
   3 H2O + 7,8-Dihydroneopterin 3'-triphosphate => 3 Phosphate + 3 H+ + Dihydroneopterin  (cytosol)
   Genes: TK49_RS03045 and TK49_RS03050

12. 2-amino-4-hydroxy-6-(D-erythro-1,2,3-trihydroxypropyl)-7,8-dihydropteridine glycolaldehyde-lyase, EC 4.1.2.25
   Dihydroneopterin <=> Glycolaldehyde + 6-hydroxymethyl dihydropterin  (cytosol)
   Genes: TK49_RS03855

13. ATP:2-amino-4-hydroxy-6-hydroxymethyl-7,8-dihydropteridine 6'-pyrophosphotransferase, EC 2.7.6.3
   ATP + 6-hydroxymethyl dihydropterin <=> AMP + H+ + 2-Amino-4-hydroxy-6-hydroxymethyl-7-8-dihydropteridinediphosphate  (cytosol)
   Genes: folK [TK49_RS16095]

Genes: folP, TK49_RS03855, folE, folE2, folK, TK49_RS03045, TK49_RS03050, TK49_RS16120, TK49_RS00055, folC